Metabolic pathways - Falco rusticolus (gyrfalcon) (part 6 of 8)
KEGG pathway frs01100
Organism: Falco rusticolus (gyrfalcon) (Eukaryotes > Animals > Birds > Falconiformes)
Derived from the reference map by orthology, which does not show that the pathway is active here.
Only part of this genome's gene assignments is listed here.

## Further reactions
- CMP <=> Cytidine. ATP + Cytidine <=> ADP + CMP (R00513, EC 2.7.1.48). Catalysed by uridine kinase: 119150063, UCK1 (119153332), UCKL1 (119154580), UCK2 (119155619).
- CMP <=> Cytidine. UTP + Cytidine <=> UDP + CMP (R00516). Catalysed by uridine kinase: 119150063, UCK1, UCKL1, UCK2.
- CMP <=> Cytidine. GTP + Cytidine <=> GDP + CMP (R00517, EC 2.7.1.48). Catalysed by uridine kinase: 119150063, UCK1, UCKL1, UCK2.
- CMP <=> Cytidine. dATP + Cytidine <=> dADP + CMP (R01548). Catalysed by uridine kinase: 119150063, UCK1, UCKL1, UCK2.
- CMP <=> Cytidine. dGTP + Cytidine <=> dGDP + CMP (R02091). Catalysed by uridine kinase: 119150063, UCK1, UCKL1, UCK2.
- CMP <=> Cytidine. dCTP + Cytidine <=> dCDP + CMP (R02371). Catalysed by uridine kinase: 119150063, UCK1, UCKL1, UCK2.
- CMP <=> Cytidine. dUTP + Cytidine <=> dUDP + CMP (R02372). Catalysed by uridine kinase: 119150063, UCK1, UCKL1, UCK2.
- CTP <=> CDP. CTP + H2O <=> CDP + Orthophosphate (R00569, EC 3.6.1.5). Catalysed by apyrase: ENTPD3, ENTPD1, 119153605, 119154161.
- CDP <=> CMP. ATP + CMP <=> ADP + CDP (R00512, EC 2.7.4.14). Catalysed by UMP-CMP kinase: CMPK1.
- CDP <=> CMP. CDP + H2O <=> CMP + Orthophosphate (R00514, EC 3.6.1.5). Catalysed by apyrase: ENTPD3, ENTPD1, 119153605, 119154161.
- UTP <=> UDP. UTP + H2O <=> UDP + Orthophosphate (R00159, EC 3.6.1.5). Catalysed by apyrase: ENTPD3, ENTPD1, 119153605, 119154161.
- dUDP <=> dUMP. ATP + dUMP <=> ADP + dUDP (R02098, EC 2.7.4.9). Catalysed by dTMP kinase: DTYMK.
- L-Lysine + Biotin <=> Biocytin. Biocytin + H2O <=> Biotin + L-Lysine (R01077, EC 3.5.1.12). Catalysed by biotinidase: BTD (119147525).
- D-Proline <=> 1-Pyrroline-2-carboxylate. D-Proline + Oxygen <=> 1-Pyrroline-2-carboxylate + Hydrogen peroxide (R02894, EC 1.4.3.3). Catalysed by D-amino-acid oxidase: DAO.
- Cadaverine <=> 5-Aminopentanal. Cadaverine + H2O + Oxygen <=> 5-Aminopentanal + Ammonia + Hydrogen peroxide (R06740, EC 1.4.3.21). Catalysed by primary-amine oxidase: 119158752, AOC2 (119158754).
- (S)-2,3,4,5-Tetrahydropyridine-2-carboxylate <=> L-Pipecolate. L-Pipecolate + Oxygen <=> (S)-2,3,4,5-Tetrahydropyridine-2-carboxylate + Hydrogen peroxide (R02204, EC 1.5.3.7). Catalysed by sarcosine oxidase / L-pipecolate oxidase: PIPOX.
- L-Serine <=> D-Serine (R00589, EC 5.1.1.18). Catalysed by serine racemase: SRR (119141707).
- D-Serine <=> Pyruvate. D-Serine <=> Pyruvate + Ammonia (R00221, EC 4.3.1.18). Catalysed by D-serine ammonia-lyase: 119147360.
- L-Serine <=> L-Cysteine. L-Serine + Hydrogen sulfide <=> L-Cysteine + H2O (R00891, EC 4.2.1.22). Catalysed by cystathionine beta-synthase: 119143223.
- Chitin <=> N-Acetyl-D-glucosamine. Chitin + H2O <=> N-Acetyl-D-glucosamine + Chitin (R01206, EC 3.2.1.14). Catalysed by chitinase: 119158466.
- Chitin <=> Chitobiose. Chitin + H2O <=> Chitobiose + Chitin (R02334, EC 3.2.1.14). Catalysed by chitinase: 119158466.
- Uroporphyrinogen I <=> Coproporphyrinogen I. Uroporphyrinogen I <=> Coproporphyrinogen I + 4 CO2 (R04972, EC 4.1.1.37). Catalysed by uroporphyrinogen decarboxylase: UROD.
- Heme <=> Biliverdin. Heme + 3 [Reduced NADPH---hemoprotein reductase] + 3 Oxygen <=> Biliverdin + CO + Fe2+ + 3 [Oxidized NADPH---hemoprotein reductase] + 3 H2O (R00311, EC 1.14.14.18). Catalysed by heme oxygenase 1: HMOX1 (119148729).
- Heme <=> Heme O. Heme + H2O + trans,trans-Farnesyl diphosphate <=> Heme O + Diphosphate (R07411, EC 2.5.1.141). Catalysed by heme o synthase: 119158137.
- alpha-D-Ribose 1-phosphate <=> D-Ribose 5-phosphate (R01057, EC 5.4.2.2). Catalysed by phosphoglucomutase: PGM1.
- UMP <=> UTP. UTP + H2O <=> UMP + Diphosphate (R00662, EC 3.6.1.9). Catalysed by ectonucleotide pyrophosphatase/phosphodiesterase family member 1/3: ENPP1, ENPP3.
- UMP <=> Uridine. UMP + H2O <=> Uridine + Orthophosphate (R00963, EC 3.1.3.5). Catalysed by 5'-nucleotidase: NT5C1A, NT5M, 119150118, NT5C2, 119154909, NT5C.
- UMP <=> Uridine. UTP + Uridine <=> UDP + UMP (R00967). Catalysed by uridine kinase: 119150063, UCK1, UCKL1, UCK2.
- UMP <=> Uridine. GTP + Uridine <=> GDP + UMP (R00968, EC 2.7.1.48). Catalysed by uridine kinase: 119150063, UCK1, UCKL1, UCK2.
- UMP <=> Uridine. ITP + Uridine <=> IDP + UMP (R00970). Catalysed by uridine kinase: 119150063, UCK1, UCKL1, UCK2.
- UMP <=> Uridine. dGTP + Uridine <=> dGDP + UMP (R01880). Catalysed by uridine kinase: 119150063, UCK1, UCKL1, UCK2.
- UMP <=> Uridine. dTTP + Uridine <=> dTDP + UMP (R02097). Catalysed by uridine kinase: 119150063, UCK1, UCKL1, UCK2.
- UMP <=> Uridine. dCTP + Uridine <=> dCDP + UMP (R02327). Catalysed by uridine kinase: 119150063, UCK1, UCKL1, UCK2.
- UMP <=> Uridine. dUTP + Uridine <=> dUDP + UMP (R02332). Catalysed by uridine kinase: 119150063, UCK1, UCKL1, UCK2.
- Riboflavin <=> FMN. FMN + H2O <=> Riboflavin + Orthophosphate (R00548, EC 3.1.3.2). Catalysed by tartrate-resistant acid phosphatase type 5: ACP5 (119156798).
- FAD <=> FMN. FAD + H2O <=> AMP + FMN (R00160, EC 3.6.1.9). Catalysed by ectonucleotide pyrophosphatase/phosphodiesterase family member 1/3: ENPP1, ENPP3.
- 1-Phosphatidyl-D-myo-inositol <=> Inositol 1-phosphate. 1-Phosphatidyl-D-myo-inositol + H2O <=> Inositol 1-phosphate + 1,2-Diacyl-sn-glycerol (R03332, EC 3.1.4.11, 4.6.1.13). Catalysed by phosphatidylinositol phospholipase C, gamma-1: 119144904, PLCG1; 1-phosphatidylinositol phosphodiesterase: 119155707; phosphatidylinositol phospholipase C, delta: PLCD1, PLCD4, PLCD3; phosphatidylinositol phospholipase C, beta: PLCB2, PLCB4, PLCB1; phosphatidylinositol phospholipase C, gamma-2: PLCG2; phosphatidylinositol phospholipase C, eta: PLCH2, PLCH1.
- Inositol 1-phosphate <=> myo-Inositol. Inositol 1-phosphate + H2O <=> myo-Inositol + Orthophosphate (R01185, EC 3.1.3.25). Catalysed by myo-inositol-1(or 4)-monophosphatase: IMPA2, IMPA1.
- 1-Phosphatidyl-D-myo-inositol <=> 1-Phosphatidyl-1D-myo-inositol 3-phosphate. ATP + 1-Phosphatidyl-D-myo-inositol <=> ADP + 1-Phosphatidyl-1D-myo-inositol 3-phosphate (R03362, EC 2.7.1.137, 2.7.1.154). Catalysed by phosphatidylinositol 3-kinase: PIK3C3 (119140692); phosphatidylinositol-4-phosphate 3-kinase: PIK3C2G (119149320), PIK3C2A (119154209), PIK3C2B (119158424).
- 1-Phosphatidyl-D-myo-inositol <=> 1-Phosphatidyl-1D-myo-inositol 3-phosphate. 1-Phosphatidyl-1D-myo-inositol 3-phosphate + H2O <=> 1-Phosphatidyl-D-myo-inositol + Orthophosphate (R03363, EC 3.1.3.64). Catalysed by myotubularin: MTM1 (119157352).
- 1-Phosphatidyl-D-myo-inositol <=> 1-Phosphatidyl-1D-myo-inositol 4-phosphate. 1-Phosphatidyl-1D-myo-inositol 4-phosphate + H2O <=> 1-Phosphatidyl-D-myo-inositol + Orthophosphate (R11680, EC 3.1.3.-). Catalysed by phosphatidylinositol 4-phosphatase: SACM1L (119145805); phosphatidylinositol 4-phosphatase: INPP5F (119153555).
- 1-Phosphatidyl-1D-myo-inositol 4-phosphate <=> 1-Phosphatidyl-D-myo-inositol 4,5-bisphosphate. 1-Phosphatidyl-D-myo-inositol 4,5-bisphosphate + H2O <=> 1-Phosphatidyl-1D-myo-inositol 4-phosphate + Orthophosphate (R04404, EC 3.1.3.36). Catalysed by inositol polyphosphate 5-phosphatase INPP5B/F: INPP5B (119144398), OCRL (119157552); inositol polyphosphate 5-phosphatase INPP5E: INPP5E (119153675); synaptojanin: SYNJ1 (119142855), SYNJ2 (119149816).
- 1-Phosphatidyl-1D-myo-inositol 4-phosphate <=> 1-Phosphatidyl-1D-myo-inositol 3,4-bisphosphate. ATP + 1-Phosphatidyl-1D-myo-inositol 4-phosphate <=> ADP + 1-Phosphatidyl-1D-myo-inositol 3,4-bisphosphate (R05795, EC 2.7.1.154). Catalysed by phosphatidylinositol-4-phosphate 3-kinase: PIK3C2G, PIK3C2A, PIK3C2B.
- 1-Phosphatidyl-1D-myo-inositol 3,4-bisphosphate <=> 1-Phosphatidyl-1D-myo-inositol 3-phosphate. 1-Phosphatidyl-1D-myo-inositol 3,4-bisphosphate + H2O <=> 1-Phosphatidyl-1D-myo-inositol 3-phosphate + Orthophosphate (R07299, EC 3.1.3.66). Catalysed by inositol polyphosphate-4-phosphatase: INPP4A, INPP4B.
- (GlcN)1 (Ino(acyl)-P)1 (Man)3 (EtN)1 (P)1 <=> (GlcN)1 (Ino(acyl)-P)1 (Man)4 (EtN)1 (P)1. Dolichyl phosphate D-mannose + G00149 <=> Dolichyl phosphate + G00140 (R07129, EC 2.4.1.-). Catalysed by GPI mannosyltransferase 4: PIGZ (119156618).
- (GlcN)1 (Ino(acyl)-P)1 (Man)4 (EtN)1 (P)1 <=> (GlcN)1 (Ino(acyl)-P)1 (Man)4 (EtN)2 (P)2. Phosphatidylethanolamine + G00140 <=> 1,2-Diacyl-sn-glycerol + G00141 (R05923, EC 2.7.-.-). Catalysed by GPI ethanolamine phosphate transferase 2/3 subunit F: PIGF.
- (GlcN)1 (Ino(acyl)-P)1 (Man)4 (EtN)2 (P)2 <=> (GlcN)1 (Ino(acyl)-P)1 (Man)4 (EtN)3 (P)3. Phosphatidylethanolamine + G00141 <=> 1,2-Diacyl-sn-glycerol + G00151 (R05924, EC 2.7.-.-). Catalysed by GPI ethanolamine phosphate transferase 2/3 subunit F: PIGF; ethanolamine phosphate transferase 2 subunit G: PIGG.
- UDP-glucose <=> D-Glucose 1-phosphate. UDP-glucose + H2O <=> UMP + D-Glucose 1-phosphate (R00287, EC 3.6.1.9). Catalysed by ectonucleotide pyrophosphatase/phosphodiesterase family member 1/3: ENPP1, ENPP3.
- Sucrose <=> D-Glucose + D-Fructose. Sucrose + H2O <=> D-Fructose + D-Glucose (R00801, EC 3.2.1.20). Catalysed by lysosomal alpha-glucosidase: 119146185, GAA (119155254); neutral alpha-glucosidase C: GANC (119150739).
- D-Glucose 1-phosphate <=> alpha-D-Glucose 1,6-bisphosphate. 3-Phospho-D-glyceroyl phosphate + D-Glucose 1-phosphate <=> 3-Phospho-D-glycerate + alpha-D-Glucose 1,6-bisphosphate (R01660, EC 2.7.1.106). Catalysed by glucose-1,6-bisphosphate synthase: PGM2L1 (119142821).
- D-Glucuronolactone <=> D-Glucarate. D-Glucuronolactone + NAD+ + 2 H2O <=> D-Glucarate + NADH + H+ (R02957, EC 1.2.1.3). Catalysed by aldehyde dehydrogenase family 9 member A1: ALDH9A1; aldehyde dehydrogenase family 7 member A1: ALDH7A1.
- (GlcNAc)3 (Man)3 (Asn)1 <=> (GlcNAc)3 (LFuc)1 (Man)3 (Asn)1. GDP-L-fucose + G00014 <=> GDP + G10770 (R09319, EC 2.4.1.68). Catalysed by glycoprotein 6-alpha-L-fucosyltransferase: FUT8.
- (Gal)1 (GlcNAc)3 (LFuc)1 (Man)3 (Asn)1 <=> (Gal)1 (GlcNAc)2 (LFuc)1 (Man)3 (Asn)1. G13057 + H2O <=> N-Acetyl-D-glucosamine + G13058 (R09323, EC 3.2.1.52). Catalysed by hexosaminidase: 119146792, HEXD (119158288).
- Indole-3-acetaldehyde <=> Indole-3-acetate. Indole-3-acetaldehyde + NAD+ + H2O <=> Indole-3-acetate + NADH + H+ (R02678, EC 1.2.1.3). Catalysed by aldehyde dehydrogenase family 9 member A1: ALDH9A1; aldehyde dehydrogenase family 7 member A1: ALDH7A1.
- L-Tryptophan <=> Indolepyruvate. L-Tryptophan + H2O + Oxygen <=> Indolepyruvate + Ammonia + Hydrogen peroxide (R00677, EC 1.4.3.2). Catalysed by L-amino-acid oxidase: IL4I1.
- L-Kynurenine <=> 4-(2-Aminophenyl)-2,4-dioxobutanoate. L-Kynurenine + 2-Oxoglutarate <=> 4-(2-Aminophenyl)-2,4-dioxobutanoate + L-Glutamate (R01956, EC 2.6.1.7). Catalysed by kynurenine---oxoglutarate transaminase / cysteine-S-conjugate beta-lyase / glutamine---phenylpyruvate transaminase: KYAT1, KYAT3; kynurenine/2-aminoadipate aminotransferase: AADAT.
- 3-Hydroxyanthranilate <=> Cinnavalininate. 2 3-Hydroxyanthranilate + 4 Oxygen <=> Cinnavalininate + 2 Superoxide + 2 Hydrogen peroxide + 2 H+ (R02670, EC 1.11.1.6). Catalysed by catalase: CAT.
- Nicotinate D-ribonucleotide <=> Nicotinate. Nicotinate D-ribonucleotide + Diphosphate + ADP + Orthophosphate <=> Nicotinate + 5-Phospho-alpha-D-ribose 1-diphosphate + ATP + H2O + H+ (R01724, EC 6.3.4.21). Catalysed by nicotinate phosphoribosyltransferase: NAPRT (119145000).
- 1-Methylnicotinamide <=> N1-Methyl-4-pyridone-5-carboxamide. 1-Methylnicotinamide + Oxygen + H2O <=> N1-Methyl-4-pyridone-5-carboxamide + Hydrogen peroxide + H+ (R04085, EC 1.2.3.1). Catalysed by aldehyde oxidase: AOX1.
- 1-Methylnicotinamide <=> N1-Methyl-2-pyridone-5-carboxamide. 1-Methylnicotinamide + Oxygen + H2O <=> N1-Methyl-2-pyridone-5-carboxamide + Hydrogen peroxide + H+ (R08408, EC 1.2.3.1). Catalysed by aldehyde oxidase: AOX1.
- Nicotinate D-ribonucleotide <=> Deamino-NAD+. Deamino-NAD+ + H2O <=> AMP + Nicotinate D-ribonucleotide (R03004, EC 3.6.1.22, 3.6.1.9). Catalysed by ectonucleotide pyrophosphatase/phosphodiesterase family member 1/3: ENPP1, ENPP3; NAD+ diphosphatase: NUDT12 (119141365), NUDT13 (119154134).
- Nicotinate D-ribonucleotide <=> Nicotinate D-ribonucleoside. Nicotinate D-ribonucleotide + H2O <=> Nicotinate D-ribonucleoside + Orthophosphate (R03346, EC 3.1.3.5). Catalysed by 5'-nucleotidase: NT5C1A, NT5M, 119150118, NT5C2, 119154909, NT5C.
- Nicotinate D-ribonucleotide <=> Nicotinate D-ribonucleoside. Nicotinate D-ribonucleotide + ADP <=> Nicotinate D-ribonucleoside + ATP (R03347, EC 2.7.1.173). Catalysed by nicotinamide/nicotinate riboside kinase: NMRK2 (119147612), 119151568.
- NAD+ <=> Nicotinamide. NAD+ + H2O <=> Nicotinamide + ADP-ribose (R00102, EC 3.2.2.6). Catalysed by ADP-ribosyl cyclase 2: 119146562.
- NAD+ <=> NADP+. ATP + NAD+ <=> ADP + NADP+ (R00104, EC 2.7.1.23). Catalysed by NAD+ kinase: NADK2 (119141129), NADK (119144180).
- NAD+ <=> Nicotinamide. NAD+ + Histone N6-acetyl-L-lysine + H2O <=> Nicotinamide + Histone-L-lysine + O-Acetyl-ADP-ribose + H+ (R10633, EC 2.3.1.286). Catalysed by NAD-dependent protein deacetylase sirtuin 3: SIRT3 (119154282); NAD-dependent protein deacetylase sirtuin 5: SIRT5 (119144586).
- NAD+ <=> Nicotinamide. NAD+ + Protein N6-acetyl-L-lysine + H2O <=> Nicotinamide + Protein lysine + O-Acetyl-ADP-ribose + H+ (R10634, EC 2.3.1.286). Catalysed by NAD-dependent protein deacetylase sirtuin 3: SIRT3; NAD-dependent protein deacetylase sirtuin 5: SIRT5.
- NAD+ <=> NADP+. NADPH + NAD+ + H+ <=> NADP+ + NADH + H+ (R13176, EC 7.1.1.1). Catalysed by proton-translocating NAD(P)+ transhydrogenase: NNT (119141698).
- dGDP <=> dGTP. dGTP + Pyruvate <=> dGDP + Phosphoenolpyruvate (R01858, EC 2.7.1.40). Catalysed by pyruvate kinase: PKM.
- dCDP <=> dCMP. ATP + dCMP <=> ADP + dCDP (R01665, EC 2.7.4.14). Catalysed by UMP-CMP kinase: CMPK1.
- Links Enzyme N6-(lipoyl)lysine + 4-Methyl-2-oxopentanoate and [Dihydrolipoyllysine-residue (2-methylpropanoyl)transferase] S-(3-methylbutanoyl)dihydrolipoyllysine. 4-Methyl-2-oxopentanoate + Enzyme N6-(lipoyl)lysine <=> [Dihydrolipoyllysine-residue (2-methylpropanoyl)transferase] S-(3-methylbutanoyl)dihydrolipoyllysine + CO2 (R01702, EC 1.2.4.4). Catalysed by 2-oxoisovalerate dehydrogenase E1 component subunit alpha: BCKDHA.
- L-Arginine <=> N(omega)-Hydroxyarginine. L-Arginine + Oxygen + NADPH + H+ <=> N(omega)-Hydroxyarginine + NADP+ + H2O (R00558, EC 1.14.13.39). Catalysed by nitric-oxide synthase, brain: NOS1 (119147323); nitric-oxide synthase, inducible: NOS2 (119159047); nitric-oxide synthase, endothelial: NOS3 (119146492).
- N(omega)-Hydroxyarginine <=> Nitric oxide. NADPH + 2 N(omega)-Hydroxyarginine + 2 Oxygen + H+ <=> NADP+ + 2 Nitric oxide + 2 L-Citrulline + 2 H2O (R00111, EC 1.14.13.39). Catalysed by nitric-oxide synthase, brain: NOS1; nitric-oxide synthase, inducible: NOS2; nitric-oxide synthase, endothelial: NOS3.
- 4-Guanidinobutanoate <=> 4-Aminobutanoate. L-Arginine + 4-Aminobutanoate <=> L-Ornithine + 4-Guanidinobutanoate (R01989, EC 2.1.4.1). Catalysed by glycine amidinotransferase: GATM.
- 4-Aminobutanoate <=> Homocarnosine. Homocarnosine + H2O <=> 4-Aminobutanoate + L-Histidine (R01992, EC 3.4.13.18, 3.4.13.20). Catalysed by beta-Ala-His dipeptidase: CNDP1; cytosolic nonspecific dipeptidase: CNDP2.
- D-Arginine <=> 5-Guanidino-2-oxopentanoate. D-Arginine + H2O + Oxygen <=> 5-Guanidino-2-oxopentanoate + Ammonia + Hydrogen peroxide (R02923, EC 1.4.3.3). Catalysed by D-amino-acid oxidase: DAO.
- L-Citrulline <=> L-Arginine. 2 L-Arginine + 4 Oxygen + 3 NADPH + 3 H+ <=> 2 Nitric oxide + 2 L-Citrulline + 3 NADP+ + 4 H2O (R00557, EC 1.14.13.39). Catalysed by nitric-oxide synthase, brain: NOS1; nitric-oxide synthase, inducible: NOS2; nitric-oxide synthase, endothelial: NOS3.
- Pyridoxamine phosphate <=> Pyridoxamine. ATP + Pyridoxamine <=> ADP + Pyridoxamine phosphate (R02493, EC 2.7.1.35). Catalysed by pyridoxine kinase: PDXK.
- Pyridoxamine phosphate <=> Pyridoxamine. Pyridoxamine + Orthophosphate <=> Pyridoxamine phosphate + H2O (R02494, EC 3.1.3.74). Catalysed by pyridoxal phosphatase: PDXP; pyridoxal phosphate phosphatase PHOSPHO2: PHOSPHO2.
- D-Gluconic acid <=> 6-Phospho-D-gluconate. ATP + D-Gluconic acid <=> ADP + 6-Phospho-D-gluconate (R01737, EC 2.7.1.12). Catalysed by gluconokinase: IDNK (119141220).
- Pregnenolone <=> 3beta-Hydroxypregn-5-en-20-one sulfate. Pregnenolone + Sulfate <=> 3beta-Hydroxypregn-5-en-20-one sulfate + H2O (R08942, EC 3.1.6.2). Catalysed by steryl-sulfatase: STS.
- 11beta-Hydroxyandrost-4-ene-3,17-dione <=> Adrenosterone. 11beta-Hydroxyandrost-4-ene-3,17-dione + NADP+ <=> Adrenosterone + NADPH + H+ (R04758, EC 1.1.1.146). Catalysed by corticosteroid 11-beta-dehydrogenase isozyme 1: HSD11B1L, 119158489, HSD11B1.
- Androstenedione <=> 5alpha-Androstane-3,17-dione. 5alpha-Androstane-3,17-dione + NADP+ <=> Androstenedione + NADPH + H+ (R10242, EC 1.3.1.22). Catalysed by 3-oxo-5-alpha-steroid 4-dehydrogenase 2: SRD5A2; 3-oxo-5-alpha-steroid 4-dehydrogenase 3 / polyprenol reductase: SRD5A3.
- Dehydroepiandrosterone <=> Dehydroepiandrosterone sulfate. Dehydroepiandrosterone sulfate + H2O <=> Dehydroepiandrosterone + Sulfate (R03404, EC 3.1.6.2). Catalysed by steryl-sulfatase: STS.
- Estrone <=> Estradiol-17beta. Estradiol-17beta + NAD+ <=> Estrone + NADH + H+ (R02352, EC 1.1.1.62). Catalysed by 17beta-estradiol 17-dehydrogenase: HSD17B1 (119158939); 17beta-estradiol 17-dehydrogenase / 3alpha(17beta)-hydroxysteroid dehydrogenase (NAD+): HSD17B2.
- Estriol <=> 16alpha-Hydroxyestrone. Estriol + NAD+ <=> 16alpha-Hydroxyestrone + NADH + H+ (R04681, EC 1.1.1.62). Catalysed by 17beta-estradiol 17-dehydrogenase: HSD17B1; 17beta-estradiol 17-dehydrogenase / 3alpha(17beta)-hydroxysteroid dehydrogenase (NAD+): HSD17B2.
- Estriol <=> 16alpha-Hydroxyestrone. Estriol + NADP+ <=> 16alpha-Hydroxyestrone + NADPH + H+ (R04682, EC 1.1.1.62). Catalysed by 17beta-estradiol 17-dehydrogenase: HSD17B1; 17beta-estradiol 17-dehydrogenase / 3alpha(17beta)-hydroxysteroid dehydrogenase (NAD+): HSD17B2.
- Estrone <=> Estradiol-17beta. Estradiol-17beta + NADP+ <=> Estrone + NADPH + H+ (R02353, EC 1.1.1.62). Catalysed by 17beta-estradiol 17-dehydrogenase: HSD17B1; 17beta-estradiol 17-dehydrogenase / 3alpha(17beta)-hydroxysteroid dehydrogenase (NAD+): HSD17B2.
- Estrone <=> 16alpha-Hydroxyestrone. Estrone + H+ + Oxygen + NADPH <=> 16alpha-Hydroxyestrone + NADP+ + H2O (R02356, EC 1.14.14.1). Catalysed by cytochrome P450 family 3 subfamily A: 119146476.
- Thymidine <=> dTMP. ATP + Thymidine <=> ADP + dTMP (R01567, EC 2.7.1.21). Catalysed by thymidine kinase: TK1 (119154969), TK2 (119157800).
- dTMP <=> dTDP. dTDP + H2O <=> dTMP + Orthophosphate (R02092, EC 3.6.1.5). Catalysed by apyrase: ENTPD3, ENTPD1, 119153605, 119154161.
- dTDP <=> dTTP. dTTP + H2O <=> dTDP + Orthophosphate (R02095, EC 3.6.1.5). Catalysed by apyrase: ENTPD3, ENTPD1, 119153605, 119154161.
- dTTP <=> dTMP. dTTP + H2O <=> dTMP + Diphosphate (R11323, EC 3.6.1.9). Catalysed by ectonucleotide pyrophosphatase/phosphodiesterase family member 1/3: ENPP1, ENPP3.
- Thymidine <=> dTMP. dTMP + H2O <=> Thymidine + Orthophosphate (R01569, EC 3.1.3.5, 3.1.3.89). Catalysed by 5'-nucleotidase: NT5C1A, NT5M, 119150118, NT5C2, 119154909, NT5C; 5'-deoxynucleotidase: HDDC2.
- iGb4-Cer + UDP-N-acetyl-D-galactosamine <=> (Gal)2 (GalNAc)2 (Glc)1 (Cer)1. UDP-N-acetyl-D-galactosamine + iGb4-Cer <=> UDP + G02977 (R11322, EC 2.4.1.88). Catalysed by globoside alpha-N-acetylgalactosaminyltransferase: GBGT1 (119153103).
- Thomsen-Friedenreich antigen <=> Sialyl T antigen. CMP-N-acetylneuraminate + Thomsen-Friedenreich antigen <=> CMP + Sialyl T antigen (R05913, EC 2.4.3.4). Catalysed by beta-galactoside alpha-2,3-sialyltransferase (sialyltransferase 4B): ST3GAL2 (119157932).
- Sialyl T antigen <=> (Gal)1 (GalNAc)1 (Neu5Ac)2 (Ser/Thr)1. CMP-N-acetylneuraminate + Sialyl T antigen <=> CMP + G00027 (R05914, EC 2.4.3.7). Catalysed by N-acetylgalactosaminide alpha-2,6-sialyltransferase (sialyltransferase 7D): ST6GALNAC4 (119153422).
- (GalNAc)1 (GlcNAc)1 (Ser/Thr)1 <=> (Gal)1 (GalNAc)1 (GlcNAc)1 (Ser/Thr)1. UDP-D-galactose + G00031 <=> UDP + G00032 (R07628, EC 2.4.1.-). Catalysed by beta-1,4-galactosyltransferase 5: B4GALT5.
- Biotin <=> Biotinyl-5'-AMP. ATP + Biotin <=> Diphosphate + Biotinyl-5'-AMP (R01074, EC 6.3.4.10, 6.3.4.11, 6.3.4.15, 6.3.4.9). Catalysed by biotin---protein ligase: HLCS (119142923).
- Biotinyl-5'-AMP <=> Holo-[carboxylase]. Biotinyl-5'-AMP + Apo-[carboxylase] <=> AMP + Holo-[carboxylase] (R05145, EC 6.3.4.10, 6.3.4.11, 6.3.4.15, 6.3.4.9). Catalysed by biotin---protein ligase: HLCS.
- HCO3- <=> CO2. HCO3- + H+ <=> CO2 + H2O (R10092, EC 4.2.1.1). Catalysed by carbonic anhydrase 2: CA2 (119144784); carbonic anhydrase 4: CA4 (119140205).
- Maltose <=> D-Glucose. Maltose + H2O <=> 2 D-Glucose (R00028, EC 3.2.1.20). Catalysed by lysosomal alpha-glucosidase: 119146185, GAA; neutral alpha-glucosidase C: GANC.
- S-Adenosyl-L-homocysteine <=> S-Adenosyl-L-methionine. S-Adenosyl-L-methionine + Glycine <=> S-Adenosyl-L-homocysteine + Sarcosine (R00367, EC 2.1.1.20). Catalysed by glycine N-methyltransferase: GNMT (119155957).
- 6-Pyruvoyltetrahydropterin <=> 6-Lactoyl-5,6,7,8-tetrahydropterin. 6-Lactoyl-5,6,7,8-tetrahydropterin + NADP+ <=> 6-Pyruvoyltetrahydropterin + NADPH + H+ (R04285, EC 1.1.1.184). Catalysed by carbonyl reductase 1: 119142917.
- 6-Lactoyl-5,6,7,8-tetrahydropterin <=> Tetrahydrobiopterin. Tetrahydrobiopterin + NADP+ <=> 6-Lactoyl-5,6,7,8-tetrahydropterin + NADPH + H+ (R01813, EC 1.1.1.153). Catalysed by sepiapterin reductase: SPR.
- Tetrahydrobiopterin <=> Dihydrobiopterin. Dihydrobiopterin + NADH + H+ <=> Tetrahydrobiopterin + NAD+ (R01793, EC 1.5.1.34). Catalysed by dihydropteridine reductase: QDPR (119153315).
- 7,8-Dihydrobiopterin <=> Sepiapterin. 7,8-Dihydrobiopterin + NADP+ <=> Sepiapterin + NADPH + H+ (R02975, EC 1.1.1.153, 1.1.1.184). Catalysed by sepiapterin reductase: SPR; carbonyl reductase 1: 119142917.
- Tetrahydrobiopterin <=> Dihydrobiopterin. Dihydrobiopterin + NADPH + H+ <=> Tetrahydrobiopterin + NADP+ (R01794, EC 1.5.1.34). Catalysed by dihydropteridine reductase: QDPR.
- Tetrahydrobiopterin <=> 4a-Hydroxytetrahydrobiopterin. L-Tryptophan + Tetrahydrobiopterin + Oxygen <=> 5-Hydroxy-L-tryptophan + 4a-Hydroxytetrahydrobiopterin (R07213, EC 1.14.16.4). Catalysed by tryptophan 5-monooxygenase: TPH1.
- 6-(1'-Hydroxy-2'-oxopropyl)-tetrahydropterin <=> 6-Pyruvoyltetrahydropterin. 6-(1'-Hydroxy-2'-oxopropyl)-tetrahydropterin + NADP+ <=> 6-Pyruvoyltetrahydropterin + NADPH + H+ (R11763, EC 1.1.1.153). Catalysed by sepiapterin reductase: SPR.
- Tetrahydrobiopterin <=> 7,8-Dihydrobiopterin. Tetrahydrobiopterin + NADP+ <=> 7,8-Dihydrobiopterin + NADPH + H+ (R11765, EC 1.5.1.3). Catalysed by dihydrofolate reductase: DHFR.
- N-Acetylneuraminate <=> N-Acetyl-D-mannosamine. N-Acetylneuraminate <=> N-Acetyl-D-mannosamine + Pyruvate (R01811, EC 4.1.3.3). Catalysed by N-acetylneuraminate lyase: NPL (119155247).
- Tyramine <=> 4-Hydroxyphenylacetaldehyde. Tyramine + H2O + Oxygen <=> 4-Hydroxyphenylacetaldehyde + Ammonia + Hydrogen peroxide (R02382, EC 1.4.3.21). Catalysed by primary-amine oxidase: 119158752, AOC2.
- Very-long-chain acyl-CoA <=> Very-long-chain trans-2,3-dehydroacyl-CoA. Very-long-chain acyl-CoA + NADP+ <=> Very-long-chain trans-2,3-dehydroacyl-CoA + NADPH + H+ (R10828, EC 1.3.1.93). Catalysed by very-long-chain enoyl-CoA reductase: 119155583, TECR (119156802).
- 1,3-Diaminopropane <=> 3-Aminopropanal. 1,3-Diaminopropane + Oxygen + H2O <=> 3-Aminopropanal + Ammonia + Hydrogen peroxide (R03139, EC 1.4.3.21). Catalysed by primary-amine oxidase: 119158752, AOC2.
- Sphinganine <=> Sphinganine 1-phosphate. ATP + Sphinganine <=> ADP + Sphinganine 1-phosphate (R02976, EC 2.7.1.91). Catalysed by sphingosine kinase: SPHK1.
- Sphinganine 1-phosphate <=> Ethanolamine phosphate. Sphinganine 1-phosphate <=> Ethanolamine phosphate + Hexadecanal (R02464, EC 4.1.2.27). Catalysed by sphinganine-1-phosphate aldolase: SGPL1.
- Ethanolamine phosphate <=> Acetaldehyde. Ethanolamine phosphate + H2O <=> Acetaldehyde + Ammonia + Orthophosphate (R00748, EC 4.2.3.2). Catalysed by ethanolamine-phosphate phospho-lyase: ETNPPL (119144957).
- Sphinganine <=> Dihydroceramide. Dihydroceramide + H2O <=> Fatty acid + Sphinganine (R06518, EC 3.5.1.23). Catalysed by dihydroceramidase: ACER3 (119142962); acid ceramidase: ASAH1; neutral ceramidase: 119153690.
- Sphinganine <=> Sphinganine 1-phosphate. Sphinganine 1-phosphate + H2O <=> Sphinganine + Orthophosphate (R06520, EC 3.1.3.4). Catalysed by phospholipid phosphatase: PLPP1, PLPP2, PLPP3; sphingosine-1-phosphate phosphatase 1: SGPP1 (119151426); sphingosine-1-phosphate phosphotase 2: SGPP2 (119156598).
- Phytosphingosine <=> Phytoceramide. Phytoceramide + H2O <=> Fatty acid + Phytosphingosine (R06528, EC 3.5.1.23). Catalysed by acid ceramidase: ASAH1; neutral ceramidase: 119153690.
- N-Acylsphingosine <=> Ceramide 1-phosphate. ATP + N-Acylsphingosine <=> ADP + Ceramide 1-phosphate (R01495, EC 2.7.1.138). Catalysed by ceramide kinase: CERK (119148483).
- N-Acylsphingosine <=> Sphingosine. Acyl-CoA + Sphingosine <=> CoA + N-Acylsphingosine (R01496, EC 2.3.1.297, 2.3.1.298, 2.3.1.299). Catalysed by sphingoid base N-stearoyltransferase: CERS1; very-long-chain ceramide synthase: 119147552; very-long-chain ceramide synthase / ultra-long-chain ceramide synthase: CERS3.
- Sphingosine <=> Sphingosine 1-phosphate. Sphingosine 1-phosphate + H2O <=> Sphingosine + Orthophosphate (R06521, EC 3.1.3.4). Catalysed by phospholipid phosphatase: PLPP1, PLPP2, PLPP3; sphingosine-1-phosphate phosphatase 1: SGPP1; sphingosine-1-phosphate phosphotase 2: SGPP2.
- Sphingosine <=> Psychosine. Psychosine + H2O <=> D-Galactose + Sphingosine (R13179, EC 3.2.1.46). Catalysed by galactosylceramidase: GALC (119151216).
- N-Acylsphingosine <=> Glucosylceramide. Glucosylceramide + H2O <=> D-Glucose + N-Acylsphingosine (R01498, EC 3.2.1.45). Catalysed by glucosylceramidase: 119140008; non-lysosomal glucosylceramidase: GBA2 (119141317).
- N-Acylsphingosine <=> Sphingomyelin. Sphingomyelin + H2O <=> N-Acylsphingosine + Choline phosphate (R02541, EC 3.1.4.12). Catalysed by sphingomyelin phosphodiesterase: SMPD1 (119142777); sphingomyelin phosphodiesterase 2: SMPD2 (119158527); sphingomyelin phosphodiesterase 3: SMPD3 (119157767); sphingomyelin phosphodiesterase 4: SMPD4 (119140209).
- N-Acylsphingosine <=> Galactosylceramide. Galactosylceramide + H2O <=> D-Galactose + N-Acylsphingosine (R03617, EC 3.2.1.46). Catalysed by galactosylceramidase: GALC.
- Galactosylceramide <=> GM4. Galactosylceramide + N-Acetylneuraminate <=> GM4 + H2O (R04018, EC 3.2.1.18). Catalysed by sialidase-2/3/4: NEU4 (119156537), NEU2 (119156572).
- Galactosylceramide <=> Sulfatide. Sulfatide + H2O <=> Galactosylceramide + Sulfate (R04856, EC 3.1.6.8). Catalysed by arylsulfatase A: ARSA (119149192).
- N-Acylsphingosine <=> Ceramide 1-phosphate. Ceramide 1-phosphate + H2O <=> N-Acylsphingosine + Orthophosphate (R06522, EC 3.1.3.4). Catalysed by phospholipid phosphatase: PLPP1, PLPP2, PLPP3; sphingosine-1-phosphate phosphatase 1: SGPP1; sphingosine-1-phosphate phosphotase 2: SGPP2.
- N-Acylsphingosine <=> Sphingomyelin. N-Acylsphingosine + Phosphatidylcholine <=> Sphingomyelin + 1,2-Diacyl-sn-glycerol (R08969, EC 2.7.8.27). Catalysed by sphingomyelin synthase / ceramide phosphoethanolamine synthase / phosphatidylethanolamine phospholipase C: SGMS2 (119144883), SGMS1 (119153253).
- S-(Hydroxymethyl)glutathione <=> S-Formylglutathione. S-(Hydroxymethyl)glutathione + NAD+ <=> S-Formylglutathione + NADH + H+ (R06983, EC 1.1.1.284). Catalysed by S-(hydroxymethyl)glutathione dehydrogenase / alcohol dehydrogenase: 119144446.
- S-Formylglutathione <=> Formate. S-Formylglutathione + H2O <=> Formate + Glutathione (R00527, EC 3.1.2.12). Catalysed by S-formylglutathione hydrolase: ESD (119143141).
- (GlcNAc)2 (Man)5 (Asn)1 <=> (GlcNAc)3 (Man)5 (Asn)1. UDP-N-acetyl-D-glucosamine + G00012 <=> UDP + G00013 (R05983, EC 2.4.1.101). Catalysed by alpha-1,3-mannosyl-glycoprotein beta-1,2-N-acetylglucosaminyltransferase: MGAT1 (119140550).
- (GalNAc)2 (GlcA)1 (S)2 <=> DWA-2. G12336 + H2O <=> DWA-2 + N-Acetylgalactosamine 4-sulfate (R07825, EC 3.2.1.35). Catalysed by hyaluronoglucosaminidase: HYAL2, HYAL1, SPAM1, 119149377.
- Molybdoenzyme molybdenum cofactor <=> Thio-molybdenum cofactor. Molybdoenzyme molybdenum cofactor + L-Cysteine + Reduced acceptor + H+ <=> Thio-molybdenum cofactor + L-Alanine + H2O + Acceptor (R11583, EC 2.8.1.9). Catalysed by molybdenum cofactor sulfurtransferase: MOCOS (119144345).
- Dopamine <=> 3,4-Dihydroxyphenylacetaldehyde. Dopamine + H2O + Oxygen <=> 3,4-Dihydroxyphenylacetaldehyde + Ammonia + Hydrogen peroxide (R04300, EC 1.4.3.21). Catalysed by primary-amine oxidase: 119158752, AOC2.
- Dopamine <=> 3-Methoxytyramine. S-Adenosyl-L-methionine + Dopamine <=> S-Adenosyl-L-homocysteine + 3-Methoxytyramine (R04301, EC 2.1.1.6). Catalysed by catechol O-methyltransferase: COMT (119142705), 119143401.
- Homovanillate <=> 3,4-Dihydroxyphenylacetate. S-Adenosyl-L-methionine + 3,4-Dihydroxyphenylacetate <=> S-Adenosyl-L-homocysteine + Homovanillate (R03304, EC 2.1.1.6). Catalysed by catechol O-methyltransferase: COMT, 119143401.
- gamma-L-Glutamyl-L-cysteine <=> 5-Oxoproline + L-Cysteine (R02743, EC 4.3.2.9). Catalysed by gamma-glutamylcyclotransferase: GGCT (119146313).
- 5-Oxoproline <=> L-Glutamate. ATP + 5-Oxoproline + 2 H2O <=> ADP + Orthophosphate + L-Glutamate (R00251, EC 3.5.2.9). Catalysed by 5-oxoprolinase (ATP-hydrolysing): OPLAH (119145110).
- Propanoate <=> Propanoyl-CoA. ATP + Propanoate + CoA <=> AMP + Diphosphate + Propanoyl-CoA (R00925, EC 6.2.1.1, 6.2.1.17). Catalysed by acetyl-CoA synthetase: ACSS2, ACSS1; propionyl-CoA synthetase: ACSS3 (119148475).
- D-Tagatose 6-phosphate <=> D-Tagatose 1,6-bisphosphate. D-Tagatose 6-phosphate + ATP <=> D-Tagatose 1,6-bisphosphate + ADP (R03236, EC 2.7.1.11). Catalysed by 6-phosphofructokinase 1: PFKP, PFKM.
- D-Tagatose 6-phosphate <=> D-Tagatose 1,6-bisphosphate. CTP + D-Tagatose 6-phosphate <=> CDP + D-Tagatose 1,6-bisphosphate (R03237, EC 2.7.1.11). Catalysed by 6-phosphofructokinase 1: PFKP, PFKM.
- D-Tagatose 6-phosphate <=> D-Tagatose 1,6-bisphosphate. UTP + D-Tagatose 6-phosphate <=> UDP + D-Tagatose 1,6-bisphosphate (R03238, EC 2.7.1.11). Catalysed by 6-phosphofructokinase 1: PFKP, PFKM.
- D-Tagatose 6-phosphate <=> D-Tagatose 1,6-bisphosphate. ITP + D-Tagatose 6-phosphate <=> IDP + D-Tagatose 1,6-bisphosphate (R03239, EC 2.7.1.11). Catalysed by 6-phosphofructokinase 1: PFKP, PFKM.
- D-myo-Inositol 1,4,5-trisphosphate <=> 1D-myo-Inositol 1,4-bisphosphate. D-myo-Inositol 1,4,5-trisphosphate + H2O <=> 1D-myo-Inositol 1,4-bisphosphate + Orthophosphate (R03394, EC 3.1.3.56). Catalysed by inositol polyphosphate 5-phosphatase INPP5J/K: INPP5K.
- myo-Inositol 4-phosphate <=> myo-Inositol. myo-Inositol 4-phosphate + H2O <=> myo-Inositol + Orthophosphate (R01186, EC 3.1.3.25). Catalysed by myo-inositol-1(or 4)-monophosphatase: IMPA2, IMPA1.
- D-myo-Inositol 1,4,5-trisphosphate <=> 1D-myo-Inositol 1,3,4,5-tetrakisphosphate. 1D-myo-Inositol 1,3,4,5-tetrakisphosphate + H2O <=> D-myo-Inositol 1,4,5-trisphosphate + Orthophosphate (R03434, EC 3.1.3.62). Catalysed by multiple inositol-polyphosphate phosphatase / 2,3-bisphosphoglycerate 3-phosphatase: MINPP1.
- 1D-myo-Inositol 1,3,4,5-tetrakisphosphate <=> 1D-myo-Inositol 1,3,4-trisphosphate. ATP + 1D-myo-Inositol 1,3,4-trisphosphate <=> ADP + 1D-myo-Inositol 1,3,4,5-tetrakisphosphate (R03428, EC 2.7.1.159). Catalysed by inositol-1,3,4-trisphosphate 5/6-kinase / inositol-tetrakisphosphate 1-kinase: ITPK1.
- D-myo-Inositol 1,4,5-trisphosphate <=> 1D-myo-Inositol 1,4,5,6-tetrakisphosphate. ATP + D-myo-Inositol 1,4,5-trisphosphate <=> ADP + 1D-myo-Inositol 1,4,5,6-tetrakisphosphate (R05800, EC 2.7.1.151). Catalysed by inositol-polyphosphate multikinase: IPMK.
- 1D-myo-Inositol 1,4,5,6-tetrakisphosphate <=> 1D-myo-Inositol 1,3,4,5,6-pentakisphosphate. ATP + 1D-myo-Inositol 1,4,5,6-tetrakisphosphate <=> ADP + 1D-myo-Inositol 1,3,4,5,6-pentakisphosphate (R05801, EC 2.7.1.151). Catalysed by inositol-polyphosphate multikinase: IPMK.
